# Pyrimidine Ribonucleosides Degradation (SMP0646204)

Organism: Fusobacterium necrophorum D12
Category: Metabolite Pathway / Metabolic
Propagated by homology from SMP0002038

## Description
Cytidine and uridine are transported through their corresponding nucleoside hydrogen symporters. Once cytidine is incorporated into the cytosol, it is deaminated through a reaction with water and a hydrogen ion through a cytidine deaminase resulting in the release of ammonium and uridine. Uridine is then lyased by a phosphate through a uridine phosphorylase resulting in the release of a uracil and an alpha-D-ribose-1-phosphate. This compound is then transformed into an isomer D-ribose 5-phosphate through an alpha-D-ribose 1,5-phosphomutase. This compound is then incorporated into the pentose phosphate pathway.